GCA_000742135.1 (dienerlab/2026_strain_course): PWY-8440
Organism: an organism or community that the file does not name
17 reactions and 12 genes.

1. Adenosine:phosphate alpha-D-ribosyltransferase (rxn01138_c0), EC 2.4.2.1
   Phosphate + Adenosine <-> Adenine + Ribose 1-phosphate  (cytosol)
   Genes: KN046818_1_3645 or KN046818_1_441

2. Deoxyadenosine:orthophosphate ribosyltransferase (rxn01859_c0), EC 2.4.2.1
   Phosphate + Deoxyadenosine <-> Adenine + deoxyribose-1-phosphate  (cytosol)
   Genes: KN046818_1_3645 or KN046818_1_441

3. Deoxyguanosine:orthophosphate ribosyltransferase (rxn01446_c0), EC 2.4.2.2, 2.4.2.4
   Phosphate + Deoxyguanosine <-> Guanine + deoxyribose-1-phosphate  (cytosol)
   Genes: KN046818_1_3645 or KN046818_1_439 or KN046818_1_441

4. guanosine:phosphate alpha-D-ribosyltransferase (rxn01548_c0), EC 2.4.2.1
   Phosphate + Guanosine <-> Ribose 1-phosphate + Guanine  (cytosol)
   Genes: KN046818_1_3645 or KN046818_1_441

5. inosine:phosphate alpha-D-ribosyltransferase (rxn01358_c0), EC 2.4.2.1
   Phosphate + Inosine <-> Ribose 1-phosphate + HYXN  (cytosol)
   Genes: KN046818_1_3645 or KN046818_1_441

6. Deoxyinosine:orthophosphate ribosyltransferase (rxn01985_c0), EC 2.4.2.2, 2.4.2.4
   Phosphate + Deoxyinosine <-> HYXN + deoxyribose-1-phosphate  (cytosol)
   Genes: KN046818_1_3645 or KN046818_1_439 or KN046818_1_441

7. deoxyuridine:orthophosphate 2-deoxy-D-ribosyltransferase (rxn01799_c0), EC 2.4.2.2, 2.4.2.4
   Phosphate + Deoxyuridine <-> Uracil + deoxyribose-1-phosphate  (cytosol)
   Genes: KN046818_1_3645 or KN046818_1_439 or KN046818_1_441

8. purine-nucleoside:phosphate ribosyltransferase (rxn01684_c0), EC 2.4.2.1
   Phosphate + Nebularine <-> Ribose 1-phosphate + Purine  (cytosol)
   Genes: KN046818_1_3645 or KN046818_1_441

9. 1,2-Ethanediol:NAD+ oxidoreductase (rxn01305_c0), EC 1.1.1.77
   NAD + 1,2-Ethanediol <-> H+ + NADH + Glycolaldehyde  (cytosol)
   Genes: KN046818_1_3068 or KN046818_1_3426 or KN046818_1_3820 or KN046818_1_4698

10. Propane-1,2-diol:NAD+ oxidoreductase (rxn01615_c0), EC 1.1.1.77
   NAD + 1,2-Propanediol <-> H+ + NADH + L-Lactaldehyde  (cytosol)
   Genes: KN046818_1_3068 or KN046818_1_3426 or KN046818_1_3820 or KN046818_1_4698

11. L-Fuculose-1-phosphate lactaldehyde-lyase (rxn01620_c0), EC 4.1.2.17
   L-Fuculose1-phosphate <-> Glycerone-phosphate + L-Lactaldehyde  (cytosol)
   Genes: KN046818_1_2056 or KN046818_1_3424 or KN046818_1_3425 or KN046818_1_3605

12. (S)-Propane-1,2-diol:NAD+ oxidoreductase (rxn15317_c0), EC 1.1.1.77
   NAD + (2S)-propane-1,2-diol <-> H+ + NADH + L-Lactaldehyde  (cytosol)
   Genes: KN046818_1_3068 or KN046818_1_3426 or KN046818_1_3820 or KN046818_1_4698

13. N-Ribosylnicotinamide:orthophosphate ribosyltransferase (rxn01646_c0), EC 2.4.2.1
   Phosphate + N-Ribosylnicotinamide -> H+ + Ribose 1-phosphate + Nicotinamide  (cytosol)
   Genes: KN046818_1_3645 or KN046818_1_441

14. Nicotinate D-ribonucleoside:orthophosphate ribosyltransferase (rxn01647_c0), EC 2.4.2.1
   Phosphate + Nicotinate D-ribonucleoside -> H+ + Ribose 1-phosphate + Niacin  (cytosol)
   Genes: KN046818_1_3645 or KN046818_1_441

15. Xanthosine:orthophosphate ribosyltransferase (rxn01649_c0), EC 2.4.2.1
   Phosphate + Xanthosine -> Ribose 1-phosphate + XAN  (cytosol)
   Genes: KN046818_1_3645 or KN046818_1_441

16. (R)-Propane-1,2-diol:NAD+ oxidoreductase (rxn02209_c0), EC 1.1.1.77
   NAD + (R)-1,2-Propanediol <-> H+ + NADH + D-Lactaldehyde  (cytosol)
   Genes: KN046818_1_3068 or KN046818_1_3426 or KN046818_1_3820 or KN046818_1_4698

17. ribose 1,5-bisphosphate isomerase (rxn10594_c0), EC 5.3.1.29
   Ribose 1,5-bisphosphate <-> 2 H+ + D-Ribulose 1,5-bisphosphate  (cytosol)
   Genes: KN046818_1_4351

Genes: KN046818_1_3645, KN046818_1_441, KN046818_1_3068, KN046818_1_3426, KN046818_1_3820, KN046818_1_4698, KN046818_1_439, KN046818_1_2056, KN046818_1_3424, KN046818_1_3425, KN046818_1_3605, KN046818_1_4351